One subsystem of 338188.169 (emmamglass/ProbioticsAndWomensHealth), a genome-scale metabolic model of Bacteroides finegoldii: 6 reactions and 1 gene.
The model file names no subsystems; reactions are grouped by the subsystem or pathway that their identifiers have in BiGG, VMH, KEGG or MetaCyc, so a group may be only a fragment of its pathway.
The model names genes by KEGG entries, such as bxy:BXY_15030. These are probably homologs, not this organism's own genes.

1. 2-(2'-methylthio)ethylmalate hydroxymutase, EC 5.4.4.-
   2-(2'-Methylthio)ethylmalate ⇌ 3-(2'-Methylthio)ethylmalate  (cytosol)
   Genes: bxy:BXY_15030

2. 2-(3'-methylthio)heptylmalate hydroxymutase, EC 5.4.4.-
   2-(7'-Methylthio)heptylmalate ⇌ 3-(7'-Methylthio)heptylmalate  (cytosol)
   Genes: bxy:BXY_15030

3. 2-(3'-methylthio)butylmalate hydroxymutase, EC 5.4.4.-
   2-(4'-Methylthio)butylmalate ⇌ 3-(4'-Methylthio)butylmalate  (cytosol)
   Genes: bxy:BXY_15030

4. 2-(3'-methylthio)pentylmalate hydroxymutase, EC 5.4.4.-
   2-(5'-Methylthio)pentylmalate ⇌ 3-(5'-Methylthio)pentylmalate  (cytosol)
   Genes: bxy:BXY_15030

5. 2-(3'-methylthio)hexylmalate hydroxymutase, EC 5.4.4.-
   2-(6'-Methylthio)hexylmalate ⇌ 3-(6'-Methylthio)hexylmalate  (cytosol)
   Genes: bxy:BXY_15030

6. 2-(3'-methylthio)propylmalate hydroxymutase, EC 5.4.4.-
   2-(3'-Methylthio)propylmalate ⇌ 3-(3'-Methylthio)propylmalate  (cytosol)
   Genes: bxy:BXY_15030

Subsystem: Glucosinolate biosynthesis